451.12 (emmamglass/PATHGENN): D-Glutamine and D-glutamate metabolism
Organism: Legionella micdadei
4 reactions and 8 genes.
The model file names no subsystems; reactions are grouped by the subsystem or pathway that their identifiers have in BiGG, VMH, KEGG or MetaCyc, so a group may be only a fragment of its pathway.
Identifiers like luo:HHL09_16140 are KEGG genes, often of other species, which seem to stand in for this genome's matching genes.

- D-Glutamine + H2O → D-Glutamate + NH3 in the cytosol. D-Glutamine amidohydrolase (EC 3.5.1.2, 3.5.1.35, 3.5.1.38), encoded by luo:HHL09_16140 or fper:ACH24_05655 or tmc:LMI_1226.
- L-Glutamate ⇌ D-Glutamate in the cytosol. Glutamate Racemase (EC 5.1.1.3), encoded by tmc:LMI_2632.
- UDP-N-acetylmuramoyl-L-alanine + ATP + D-Glutamate → UDP-N-acetylmuramoyl-L-alanyl-D-glutamate + ADP + Phosphate + H+ in the cytosol. UDP-N-acetylmuramoyl-L-alanine:D-glutamate ligase(ADP-forming) (EC 6.3.2.9), encoded by tmc:LMI_0318.
- ATP + L-Alanine + UDP-MurNAc → UDP-N-acetylmuramoyl-L-alanine + ADP + Phosphate + H+ in the cytosol. UDP-N-acetylmuramate:L-alanine ligase (ADP-forming) (EC 6.3.2.8), encoded by tmc:LMI_0320 or caby:Cabys_1171 or mcg:GL4_0392.

Genes: luo:HHL09_16140, fper:ACH24_05655, tmc:LMI_1226, tmc:LMI_2632, tmc:LMI_0320, caby:Cabys_1171, mcg:GL4_0392, tmc:LMI_0318